Pentose phosphate pathway in Pseudoalteromonas translucida TAC125
Subsystem of Pseudoalteromonas_haloplanktis_TAC125_SEED_model (yw595/SEED), a genome-scale metabolic model of Pseudoalteromonas translucida TAC125. It holds 4 reactions and 3 genes.

1. D-Fructose 6-phosphate:D-glyceraldehyde-3-phosphate glycolaldehyde, EC 2.2.1.1
   D-fructose-6-phosphate + Glyceraldehyde3-phosphate <=> D-Xylulose5-phosphate + D-Erythrose4-phosphate  (cytosol)
   Genes: peg.641

2. D-Ribulose-5-phosphate 3-epimerase, EC 5.1.3.1
   D-Ribulose5-phosphate <=> D-Xylulose5-phosphate  (cytosol)
   Genes: peg.2196

3. Sedoheptulose-7-phosphate:D-glyceraldehyde-3-phosphate, EC 2.2.1.1
   Glyceraldehyde3-phosphate + Sedoheptulose7-phosphate <=> ribose-5-phosphate + D-Xylulose5-phosphate  (cytosol)
   Genes: peg.641

4. beta-D-Glucose-6-phosphate:NADP+ 1-oxoreductase, EC 1.1.1.49
   NADP + beta-D-Glucose 6-phosphate <=> NADPH + H+ + 6-phospho-D-glucono-1-5-lactone  (cytosol)
   Genes: peg.704

Genes: peg.641, peg.2196, peg.704